# Purine metabolism - Streptomyces sp. SCPE 10
KEGG pathway stsc00230
Organism: Streptomyces sp. SCPE 10
The steps and any description are KEGG's general ones. This genome's genes are matched to them by orthology.
Only part of this genome's gene assignments is listed here.
Class: Metabolism > Nucleotide metabolism

[Reactions]
- 5'-Phosphoribosyl-N-formylglycinamide => 2-(Formamido)-N1-(5'-phosphoribosyl)acetamidine. ATP + 5'-Phosphoribosyl-N-formylglycinamide + L-Glutamine + H2O <=> ADP + Orthophosphate + 2-(Formamido)-N1-(5'-phosphoribosyl)acetamidine + L-Glutamate (R04463, EC 6.3.5.3). Catalysed by phosphoribosylformylglycinamidine synthase subunit PurL: purL (ACSP97_18790).
- 2-(Formamido)-N1-(5'-phosphoribosyl)acetamidine => Aminoimidazole ribotide. ATP + 2-(Formamido)-N1-(5'-phosphoribosyl)acetamidine <=> ADP + Orthophosphate + Aminoimidazole ribotide (R04208, EC 6.3.3.1). Catalysed by phosphoribosylformylglycinamidine cyclo-ligase: purM (ACSP97_18815).
- Hypoxanthine => Xanthine. Hypoxanthine + NAD+ + H2O <=> Xanthine + NADH + H+ (R01768, EC 1.17.1.4). Catalysed by xanthine dehydrogenase YagT iron-sulfur-binding subunit: ACSP97_02665.
- Xanthine => Urate. Xanthine + NAD+ + H2O <=> Urate + NADH + H+ (R02103, EC 1.17.1.4). Catalysed by xanthine dehydrogenase YagT iron-sulfur-binding subunit: ACSP97_02665.
- Allantoate <=> Urea. Allantoate + H2O <=> (S)-Ureidoglycolate + Urea (R02422, EC 3.5.3.4). Catalysed by allantoicase: alc (ACSP97_28435).
- Xanthosine 5'-phosphate => GMP. ATP + Xanthosine 5'-phosphate + Ammonia <=> AMP + Diphosphate + GMP (R01230, EC 6.3.5.2). Catalysed by GMP synthase (glutamine-hydrolysing): guaA (ACSP97_21730).
- Xanthosine 5'-phosphate => GMP. ATP + Xanthosine 5'-phosphate + L-Glutamine + H2O <=> AMP + Diphosphate + GMP + L-Glutamate (R01231, EC 6.3.5.2). Catalysed by GMP synthase (glutamine-hydrolysing): guaA.
- Hypoxanthine => IMP. IMP + Diphosphate <=> Hypoxanthine + 5-Phospho-alpha-D-ribose 1-diphosphate (R01132, EC 2.4.2.8). Catalysed by hypoxanthine phosphoribosyltransferase: hpt (ACSP97_19975).
- Xanthine => Xanthosine 5'-phosphate. Xanthosine 5'-phosphate + Diphosphate <=> Xanthine + 5-Phospho-alpha-D-ribose 1-diphosphate (R02142, EC 2.4.2.8). Catalysed by hypoxanthine phosphoribosyltransferase: hpt.
- Guanine => GMP. GMP + Diphosphate <=> Guanine + 5-Phospho-alpha-D-ribose 1-diphosphate (R01229, EC 2.4.2.8). Catalysed by hypoxanthine phosphoribosyltransferase: hpt.
- alpha-D-Ribose 1-phosphate <=> D-Ribose 5-phosphate (R01057, EC 5.4.2.2). Catalysed by phosphoglucomutase: pgm (ACSP97_03190).
- Sulfate => Adenylyl sulfate. ATP + Sulfate <=> Diphosphate + Adenylyl sulfate (R00529, EC 2.7.7.4). Catalysed by sulfate adenylyltransferase subunit 2: cysD (ACSP97_27975).

[Modules complete in this genome]
- De novo purine biosynthesis, PRPP + glutamine => IMP (M00048)
- Purine degradation, xanthine => urea (M00546)
